Glutamate metabolism in an organism or community that the file does not name
Subsystem of SRR9206208.asm1 (Gibbons-Lab/2021_microbiome_course_data), a genome-scale metabolic model of an organism or community that the file does not name. It holds 8 reactions and 16 genes.
The model file names no subsystems; reactions are grouped by the subsystem or pathway that their identifiers have in BiGG, VMH, KEGG or MetaCyc, so a group may be only a fragment of its pathway.

- L-Glutamine + H2O => L-Glutamate + Ammonium in the periplasm. Glutaminase (EC 1.4.1.13, 1.4.7.1, 3.5.1.2, 3.5.1.38, 4.3.3.6, 6.3.4.2, 6.3.5.2, 6.3.5.4, 6.3.5.5), encoded by k141_36_128 or k141_36_319.
- ATP + L-Glutamate + Ammonium => ADP + L-Glutamine + H+ + Phosphate in the cytosol. Glutamine synthetase (EC 6.3.1.2), encoded by k141_72_193.
- L-Glutamine + H2O => L-Glutamate + Ammonium in the cytosol. Glutaminase (EC 1.4.1.13, 1.4.7.1, 3.5.1.2, 3.5.1.38, 4.3.3.6, 6.3.4.2, 6.3.5.2, 6.3.5.4, 6.3.5.5), encoded by k141_36_128 or k141_36_325 or k141_36_353 or k141_36_354 or k141_51_135 or k141_61_52 or k141_61_83 or k141_98_98.
- L-Glutamate + H+ => 4-Aminobutanoate + CO2 in the cytosol. Glutamate Decarboxylase (EC 4.1.1.15), encoded by k141_20_142 or k141_98_97.
- L-Glutamate + H2O + Nicotinamide adenine dinucleotide <=> 2-Oxoglutarate + H+ + Nicotinamide adenine dinucleotide - reduced + Ammonium in the cytosol. Glutamate dehydrogenase  NAD (EC 1.4.1.2, 1.4.1.3, 1.4.1.4), encoded by k141_89_51.
- L-Glutamate + H2O + Nicotinamide adenine dinucleotide phosphate <=> 2-Oxoglutarate + H+ + Nicotinamide adenine dinucleotide phosphate - reduced + Ammonium in the cytosol. Glutamate dehydrogenase (NADP) (EC 1.4.1.13, 1.4.1.3, 1.4.1.4), encoded by k141_89_51 or (k141_36_350 and k141_61_83).
- 2-Oxoglutarate + L-Glutamine + H+ + Nicotinamide adenine dinucleotide - reduced => 2 L-Glutamate + Nicotinamide adenine dinucleotide in the cytosol. Glutamate synthase  NADH2 (EC 1.4.1.14), encoded by k141_36_350 or k141_61_83 or k141_88_10 or (k141_36_349 and k141_36_350).
- 2-Oxoglutarate + L-Glutamine + H+ + Nicotinamide adenine dinucleotide phosphate - reduced => 2 L-Glutamate + Nicotinamide adenine dinucleotide phosphate in the cytosol. Glutamate synthase (NADPH) (EC 1.4.1.13), encoded by k141_36_350 or k141_61_83 or k141_88_10 or (k141_36_349 and k141_36_350) or (k141_36_350 and k141_61_83).

Genes: k141_72_193, k141_20_142, k141_98_97, k141_89_51, k141_36_350, k141_61_83, k141_36_128, k141_36_325, k141_36_353, k141_36_354, k141_51_135, k141_61_52, k141_98_98, k141_36_319, k141_88_10, k141_36_349